One subsystem of Path2Models BMID000000142391, a genome-scale metabolic model of Carnobacterium maltaromaticum LMA28: 1 reaction and 1 gene.
The model assigns no subsystems; reactions are grouped by the KEGG pathway of their KEGG reaction, so a group may be only a fragment of its pathway. Arrows are two-way because the pipeline did not curate directions.

1. butanoyl-CoA:acetyl-CoA C-butanoyltransferase, EC 2.3.1.155, 2.3.1.16, 2.3.1.9
   CoA + 3-oxohexanoyl-CoA <-> acetyl-CoA(4-) + butanoyl-CoA  (intracellular)
   Genes: BN424_3376

Subsystem: Fatty acid elongation